Cardiolipin Biosynthesis CL(i-13:0/17:0/a-17:0/i-21:0) (SMP0302963)

Organism: Mus musculus
Category: Metabolite Pathway / Metabolic

Description
Cardiolipin (CL) is an important component of the inner mitochondrial membrane where it constitutes about 20% of the total lipid composition. It is essential for the optimal function of numerous enzymes that are involved in mitochondrial energy metabolism (Wikipedia). Cardiolipin biosynthesis occurs mainly in the mitochondria, but there also exists an alternative synthesis route for CDP-diacylglycerol that takes place in the endoplasmic reticulum. This second route may supplement this pathway. All membrane-localized enzymes are coloured dark green in the image. First, dihydroxyacetone phosphate (or glycerone phosphate) from glycolysis is used by the cytosolic enzyme glycerol-3-phosphate dehydrogenase [NAD(+)] to synthesize sn-glycerol 3-phosphate. Second, the mitochondrial outer membrane enzyme glycerol-3-phosphate acyltransferase esterifies an acyl-group to the sn-1 position of sn-glycerol 3-phosphate to form 1-acyl-sn-glycerol 3-phosphate (lysophosphatidic acid or LPA). Third, the enzyme 1-acyl-sn-glycerol-3-phosphate acyltransferase converts LPA into phosphatidic acid (PA or 1,2-diacyl-sn-glycerol 3-phosphate) by esterifying an acyl-group to the sn-2 position of the glycerol backbone. PA is then transferred to the inner mitochondrial membrane to continue cardiolipin synthesis. Fourth, magnesium-dependent phosphatidate cytidylyltransferase catalyzes the conversion of PA into CDP-diacylglycerol. Fifth, CDP-diacylglycerol--glycerol-3-phosphate 3-phosphatidyltransferase synthesizes phosphatidylglycerophosphate (PGP). Sixth, phosphatidylglycerophosphatase and protein-tyrosine phosphatase dephosphorylates PGP to form phosphatidylglycerol (PG). Last, cardiolipin synthase catalyzes the synthesis of cardiolipin by transferring a phosphatidyl group from a second CDP-diacylglycerol to PG. It requires a divalent metal cation cofactor.

Reactions among these elements
1. Dihydroxyacetone phosphate + NADH => Glycerol 3-phosphate + NAD; catalysed by Glycerol-3-phosphate dehydrogenase [NAD(+)], cytoplasmic (Gpd1)
2. Isotridecanoyl-CoA + Glycerol 3-phosphate => Coenzyme A + LysoPA(i-13:0/0:0); catalysed by Glycerol-3-phosphate acyltransferase

Proteins
Glycerol-3-phosphate dehydrogenase [NAD(+)], cytoplasmic (Gpd1, P13707); Glycerol-3-phosphate dehydrogenase [NAD(+)], cytoplasmic (Gpd1, Q5DTS5); 1-Acyl-sn-glycerol-3-phosphate acyltransferase epsilon (Agpat5, Q9D1E8); 1-acyl-sn-glycerol-3-phosphate acyltransferase epsilon (Agpat5, Q8CGN6); Phosphatidate cytidylyltransferase 2 (Cds2, Q99L43); Phosphatidate cytidylyltransferase 2 (Cds2, Q6NSU1); CDP-diacylglycerol--glycerol-3-phosphate 3-phosphatidyltransferase, mitochondrial (Pgs1, Q8BHF7); CDP-diacylglycerol--glycerol-3-phosphate 3-phosphatidyltransferase, mitochondrial (Pgs1, Q8R4R7); Phosphatidylglycerophosphatase and protein-tyrosine phosphatase 1 (Ptpmt1, Q66GT5); Phosphatidylglycerophosphatase and protein-tyrosine phosphatase 1 (Ptpmt1, Q9D622); Glycerol-3-phosphate acyltransferase; Cardiolipin synthase

Genes in the diagram
Gpam, Crls1

Metabolites
CDP-DG(a-17:0/i-21:0); Coenzyme A; Cytidine monophosphate; Cytidine triphosphate; Dihydroxyacetone phosphate; Glycerol 3-phosphate; Heptadecanoyl-CoA; Hydrogen Ion; Isotridecanoyl-CoA; LysoPA(i-13:0/0:0); NAD; NADH; PG(16:0/16:0); Phosphate; Pyrophosphate; Water

References
PMID 3027100, PMID 3755721, PMID 3015943, PMID 1721057, PMID 16682971, PMID 16141072